Lactobacillus_SEED_model (itsamit/Type-2-diabetes): Glyoxylate and dicarboxylate metabolism
Organism: an organism or community that the file does not name
5 reactions and 4 genes.
The model file names no subsystems; reactions are grouped by the subsystem or pathway that their identifiers have in BiGG, VMH, KEGG or MetaCyc, so a group may be only a fragment of its pathway.

- NAD + Glycerate <=> NADH + H+ + Tartronate semialdehyde in the cytosol_0. Glycerate NAD plus oxidoreductase (EC 1.1.1.60), encoded by fig|6666666.649842.peg.1998 or fig|6666666.649842.peg.1998.
- NADP + Glycerate <=> NADPH + H+ + Tartronate semialdehyde in the cytosol_0. Glycerate NADP plus oxidoreductase (EC 1.1.1.60), encoded by fig|6666666.649842.peg.1998 or fig|6666666.649842.peg.1998.
- NAD + Glycine + Tetrahydrofolate <=> NADH + CO2 + NH3 + 5-10-Methylenetetrahydrofolate in the cytosol_0. glycine synthase (EC 1.4.4.2, 1.8.1.4, 2.1.2.10), encoded by fig|6666666.649842.peg.428.
- H2O + 2-Phosphoglycolate => Phosphate + Glycolate in the cytosol_0. 2-Phosphoglycolate phosphohydrolase (EC 3.1.3.18), encoded by fig|6666666.649842.peg.2171.
- H+ + Hydroxypyruvate <=> CO2 + Glycolaldehyde in the cytosol_0. hydroxypyruvate carboxy lyase glycolaldehyde forming (EC 4.1.1.40), encoded by fig|6666666.649842.peg.1875.

Genes: fig|6666666.649842.peg.1998, fig|6666666.649842.peg.428, fig|6666666.649842.peg.2171, fig|6666666.649842.peg.1875